One subsystem of 658655.0 (lanl/friendlyNets), a genome-scale metabolic model of Lachnospiraceae bacterium 1_4_56FAA: 7 reactions and 11 genes.
The model file names no subsystems; reactions are grouped by the subsystem or pathway that their identifiers have in BiGG, VMH, KEGG or MetaCyc, so a group may be only a fragment of its pathway.

1. ATP:D-tagatose-6-phosphate 1-phosphotransferase, EC 2.7.1.11, 2.7.1.144, 2.7.1.56
   D-Tagatose 6-phosphate + ATP => D-Tagatose 1,6-biphosphate + ADP + H+  (cytosol)
   Genes: EGN36765.1 or EGN35191.1 or EGN31235.1 or EGN36737.1

2. UDPglucose 4-epimerase, EC 5.1.3.2
   UDP-glucose <=> UDP-galactose  (cytosol)
   Genes: EGN36342.1 or EGN36148.1

3. UDP-D-galactopyranose furanomutase, EC 5.4.99.9
   UDP-galactose <=> UDP-D-galacto-1,4-furanose  (cytosol)
   Genes: EGN37353.1 or EGN37459.1

4. UDPglucose:alpha-D-galactose-1-phosphate uridylyltransferase, EC 2.7.7.12
   UDP-glucose + D-Galactose 1-phosphate <=> UDP-galactose + Glucose-1-phosphate  (cytosol)
   Genes: EGN31707.1

5. N-Acetyl-D-galactosamine 6-phosphate amidohydrolase, EC 3.5.1.25
   N-Acetyl-D-galactosamine 6-phosphate + H2O <=> D-Galactosamine 6-phosphate + Acetate  (cytosol)
   Genes: EGN35548.1

6. ATP:D-galactose 1-phosphotransferase, EC 2.7.1.6
   ATP + Galactose => ADP + H+ + D-Galactose 1-phosphate  (cytosol)
   Genes: EGN31706.1

7. UTP:alpha-D-galactose-1-phosphate uridylyltransferase, EC 2.7.7.10
   D-Galactose 1-phosphate + UTP => PPi + UDP-galactose  (cytosol)
   Genes: EGN31707.1

Genes: EGN36765.1, EGN35191.1, EGN31235.1, EGN36737.1, EGN36342.1, EGN36148.1, EGN37353.1, EGN37459.1, EGN31707.1, EGN35548.1, EGN31706.1

Subsystem: Galactose metabolism